One subsystem of AGORA2 Escherichia coli JB1 95, a genome-scale metabolic model of Escherichia coli JB1 95, version 2.01: 22 reactions and 21 genes.

1. acetyl-CoA C-acyltransferase (butanoyl-CoA) (r), EC 2.3.1.16
   Acetyl-CoA + Butanoyl-CoA ⇌ 3-Oxohexanoyl-CoA + CoA  (cytosol)
   Genes: (WP_000531954.1 or ECJB195_RS24725 or ECJB195_RS02435 or WP_000438730.1) or (ECJB195_RS24725 or WP_000656023.1 or ECJB195_RS10440 or ECJB195_RS02435)

2. acetyl-CoA C-acyltransferase (hexanoyl-CoA) (r), EC 2.3.1.16
   Acetyl-CoA + Hexanoyl-CoA (n-C6:0CoA) ⇌ 3-Oxooctanoyl-CoA + CoA  (cytosol)
   Genes: WP_000531954.1 or WP_000438730.1 or ECJB195_RS02435 or ECJB195_RS24725

3. acetyl-CoA C-acyltransferase (octanoyl-CoA) (r), EC 2.3.1.16
   Acetyl-CoA + Octanoyl-CoA (n-C8:0CoA) ⇌ 3-Oxodecanoyl-CoA + CoA  (cytosol)
   Genes: ECJB195_RS24725 or WP_000438730.1 or ECJB195_RS02435 or WP_000531954.1

4. acetyl-CoA C-acyltransferase (decanoyl-CoA) (r), EC 2.3.1.16
   Acetyl-CoA + Decanoyl-CoA (n-C10:0CoA) ⇌ 3-Oxododecanoyl-CoA + CoA  (cytosol)
   Genes: WP_000531954.1 or ECJB195_RS02435 or WP_000438730.1 or ECJB195_RS24725

5. acetyl-CoA C-acyltransferase (dodecanoyl-CoA) (r), EC 2.3.1.16
   Acetyl-CoA + Dodecanoyl-CoA (n-C12:0CoA) ⇌ 3-Oxotetradecanoyl-CoA + CoA  (cytosol)
   Genes: ECJB195_RS24725 or ECJB195_RS02435 or WP_000438730.1 or WP_000531954.1

6. acetyl-CoA C-acyltransferase (tetradecanoyl-CoA) (r), EC 2.3.1.16
   Acetyl-CoA + Tetradecanoyl-CoA (n-C14:0CoA) ⇌ 3-oxopalmitoyl-CoA(4-) + CoA  (cytosol)
   Genes: ECJB195_RS24725 or ECJB195_RS02435 or WP_000438730.1 or WP_000531954.1

7. O-Acylcarnitine acylhydrolase
   H2O + O-Acylcarnitine ⇌ R total + L-Carnitine + H+  (cytosol)
   Genes: WP_000815449.1 or ECJB195_RS00585

8. crotonobetainyl-CoA: carnitine CoA transferase, EC 2.8.3.21
   L-Carnitine + crotonobetainyl-CoA ⇌ L-Carnitinyl-CoA + crotonobetaine  (cytosol)
   Genes: ECJB195_RS04035

9. Butyrobetainyl-CoA conversion to crotonobetainyl-CoA
   gamma-butyrobetainyl-CoA + NAD+ ⇌ crotonobetainyl-CoA + H+ + NADH  (cytosol)

10. Acylcoa Hydrolase, Cis, Cis-11, 14-Eicosadienoyl Coenzyme A
   cis,cis-11,14-eicosadienoyl-CoA + H2O → CoA + Cis,Cis-11,14-Eicosadienoic Acid + H+  (cytosol)
   Genes: ECJB195_RS06150 or ECJB195_RS06940

11. (13Z,16Z)-Docosadi-13,16-enoyl-CoA hydrolase
   (13Z,16Z)-Docosadi-13,16-enoyl-CoA + H2O ⇌ CoA + 13,16-Docosadienoic acid + 2 H+  (cytosol)
   Genes: ECJB195_RS06150 or ECJB195_RS06940

12. fatty-acyl-ACP hydrolase, EC 3.1.2.21
   H2O + Octanoyl-ACP (n-C8:0ACP) → acyl carrier protein + H+ + octanoate (n-C8:0)  (cytosol)
   Genes: ECJB195_RS06940 or ECJB195_RS06150

13. Acetyl Coenzyme A Acp Transacylase, EC 2.3.1.38
   acyl carrier protein + Acetyl-CoA ⇌ Acetyl-ACP + CoA  (cytosol)
   Genes: ECJB195_RS25240 and ECJB195_RS25260

14. fatty-acyl-ACP hydrolase
   Decanoyl-ACP (n-C10:0ACP) + H2O ⇌ acyl carrier protein + caprate + H+  (cytosol)
   Genes: ECJB195_RS06150 or ECJB195_RS06940

15. Malonyl Coenzyme A-Acp Transacylase, EC 2.3.1.85
   acyl carrier protein + Malonyl-CoA ⇌ CoA + Malonyl-[acyl-carrier protein]  (cytosol)
   Genes: WP_000191374.1 or ECJB195_RS25245

16. (3S)-3-Hydroxyacyl-CoA:NAD+ oxidoreductase
   (S)-3-Hydroxyacyl-CoA + NAD+ ⇌ 3-Oxoacyl-CoA + H+ + NADH  (cytosol)
   Genes: ECJB195_RS02440 or ECJB195_RS24730

17. (S)-3-Hydroxybutanoate:2-oxoglutarate oxidoreductase
   (S)-3-Hydroxybutanoate + 2-Oxoglutarate ⇌ Acetoacetate + (R)-2-Hydroxyglutarate  (cytosol)
   Genes: WP_001377386.1

18. Palmitoyl Coenzyme A Hydrolase, EC 3.1.2.2
   clupanodonyl CoA + H2O → clupanodonic acid + CoA + H+  (cytosol)
   Genes: ECJB195_RS06150 or ECJB195_RS06940

19. Palmitoyl Coenzyme A Hydrolase, EC 3.1.2.2
   11Z,14Z,17Z-Eicosatrienoyl Coenzyme A + H2O → 11,14,17-Eicosatrienoic acid + CoA + H+  (cytosol)
   Genes: ECJB195_RS06940 or ECJB195_RS06150

20. Palmitoyl Coenzyme A Hydrolase, EC 3.1.2.2
   adrenyl coenzyme A + H2O → adrenic acid + CoA + H+  (cytosol)
   Genes: ECJB195_RS06150 or ECJB195_RS06940

21. Palmitoyl-CoA:retinol O-acyltransferase
   O2 + Palmitoyl-CoA (n-C16:0CoA) + All-trans-Retinol → Retinyl Palmitate + CoA + H2O  (cytosol)
   Genes: ECJB195_RS17385 or WP_000086739.1

22. (5-Glutamyl)-Peptide:Amino-Acid 5-Glutamyltransferase Arachidonic Acid Metabolism, EC 3.4.19.14
   H2O + leukotriene C4(2-) ⇌ L-glutamate + Leukotriene D4  (cytosol)
   Genes: WP_000513775.1

Subsystem: Fatty acid oxidation